One subsystem of AGORA2 Lactobacillus nov ERR2221311, a genome-scale metabolic model of Lactobacillus nov ERR2221311, version 2.01: 5 reactions and 7 genes.
Reactions are grouped by the subsystem they have in other AGORA2 strains.

1. UTP-Glucose-1-Phosphate Uridylyltransferase, EC 2.7.7.9
   D-Glucose 1-phosphate + H+ + UTP ⇌ Diphosphate + UDPglucose  (cytoplasm)
   Genes: ERR2221311.contigs.RAST.CDS.648

2. UDPglucose 4-Epimerase, EC 5.1.3.2
   UDPglucose ⇌ UDP-D-galactose(2-)  (cytoplasm)
   Genes: ERR2221311.contigs.RAST.CDS.843

3. Galactose-1-Phosphate Uridylyltransferase, EC 2.7.7.10, 2.7.7.64
   D-galactopyranose 1-phosphate + H+ + UTP ⇌ Diphosphate + UDP-D-galactose(2-)  (cytoplasm)
   Genes: ERR2221311.contigs.RAST.CDS.1794

4. b-galactosidase, EC 3.2.1.23
   H2O + Lactose → D-Galactose + D-glucose  (cytoplasm)
   Genes: ERR2221311.contigs.RAST.CDS.778 or ERR2221311.contigs.RAST.CDS.1717 or ERR2221311.contigs.RAST.CDS.779

5. Galactokinase, EC 2.7.1.6
   ATP + D-Galactose → ADP + D-galactopyranose 1-phosphate + H+  (cytoplasm)
   Genes: ERR2221311.contigs.RAST.CDS.1793

Genes: ERR2221311.contigs.RAST.CDS.1793, ERR2221311.contigs.RAST.CDS.1794, ERR2221311.contigs.RAST.CDS.648, ERR2221311.contigs.RAST.CDS.778, ERR2221311.contigs.RAST.CDS.1717, ERR2221311.contigs.RAST.CDS.779, ERR2221311.contigs.RAST.CDS.843

Subsystem: Galactose metabolism